mut-medium (babakml/FBA_perturbation): Purine metabolism
Organism: an organism or community that the file does not name
3 reactions and 2 genes.
The model file names no subsystems; reactions are grouped by the subsystem or pathway that their identifiers have in BiGG, VMH, KEGG or MetaCyc, so a group may be only a fragment of its pathway.

1. nucleoside-diphophate kinase (ATP:IDP) (NDPK9), EC 2.7.4.6
   ATP + IDP <-> ADP + ITP  (cytosol)
   Genes: EF1036

2. deoxyguanosine kinase (DGNSK), EC 2.7.1.113
   ATP + Deoxyguanosine -> ADP + DGMP + H+  (cytosol)
   Genes: EF0740

3. deoxyadenosine kinase (DADNK), EC 2.7.1.76
   ATP + Deoxyadenosine -> ADP + DAMP + H+  (cytosol)
   Genes: EF0740